Bacteroides_SEED_model (itsamit/Type-2-diabetes): Phenylalanine, tyrosine and tryptophan biosynthesis
Organism: an organism or community that the file does not name
19 reactions and 17 genes.
The model file names no subsystems; reactions are grouped by the subsystem or pathway that their identifiers have in BiGG, VMH, KEGG or MetaCyc, so a group may be only a fragment of its pathway.

reaction | equation | compartment | EC | gene rule | PMID
ATP:shikimate 3-phosphotransferase | ATP + Shikimate <=> ADP + H+ + 3-phosphoshikimate | cytosol_0 | 2.7.1.71 | fig|6666666.865181.peg.2830 | -
Phosphoenolpyruvate 3 phosphoshikimate 5 O 1 carboxyvinyl transferase | 3-phosphoshikimate + Phosphoenolpyruvate => 5-O--1-Carboxyvinyl-3-phosphoshikimate + Phosphate | cytosol_0 | 2.5.1.19 | unknown gene | -
5 O 1 Carboxyvinyl 3 phosphoshikimate phosphate lyase chorismate forming | 5-O--1-Carboxyvinyl-3-phosphoshikimate => Phosphate + Chorismate | cytosol_0 | 4.2.3.5 | fig|6666666.865181.peg.387 | -
Chorismate pyruvate-lyase (amino-accepting) | L-Glutamine + Chorismate => Pyruvate + L-Glutamate + H+ + Anthranilate | cytosol_0 | 4.1.3.27 | fig|6666666.865181.peg.86 and fig|6666666.865181.peg.87 | -
N 5 Phospho D ribosylanthranilate pyrophosphate phosphoribosyl transferase | Anthranilate + PRPP => PPi + H+ + N-5-phosphoribosyl-anthranilate | cytosol_0 | 2.4.2.18 | fig|6666666.865181.peg.80 | -
N-(5-Phospho-beta-D-ribosyl)anthranilate ketol-isomerase | N-5-phosphoribosyl-anthranilate <=> 1-(2-carboxyphenylamino)-1-deoxyribulose 5-phosphate | cytosol_0 | 5.3.1.24 | fig|6666666.865181.peg.83 or fig|6666666.865181.peg.3072 | -
1 2 Carboxyphenylamino 1 deoxy D ribulose 5 phosphate carboxy lyasecyclizing | H+ + 1-(2-carboxyphenylamino)-1-deoxyribulose 5-phosphate => H2O + CO2 + Indoleglycerol phosphate | cytosol_0 | 4.1.1.48 | fig|6666666.865181.peg.81 | -
1S 2R 1 C indol 3 ylglycerol 3 phosphate D glyceraldehyde 3 phosphate lyase | Indoleglycerol phosphate <=> Glyceraldehyde3-phosphate + indol | cytosol_0 | 4.1.2.8, 4.2.1.20 | fig|6666666.865181.peg.84 and fig|6666666.865181.peg.85 | -
L serine hydro lyase adding indole L tryptophan forming | L-Serine + indol => H2O + L-Tryptophan | cytosol_0 | 4.2.1.122, 4.2.1.20 | fig|6666666.865181.peg.84 and fig|6666666.865181.peg.85 | -
chorismate pyruvate lyase amino accepting anthranilate forming | NH3 + Chorismate => H2O + Pyruvate + H+ + Anthranilate | cytosol_0 | 4.1.3.27 | fig|6666666.865181.peg.87 and fig|6666666.865181.peg.86 | -
Chorismate pyruvatemutase | Chorismate => Prephenate | cytosol_0 | 5.4.99.5 | - | -
Prephenate:NAD+ oxidoreductase(decarboxylating) | NAD + Prephenate => NADH + CO2 + p-hydroxyphenylpyruvate | cytosol_0 | 1.3.1.12 | fig|6666666.865181.peg.1070 | -
Prephenate:NADP+ oxidoreductase(decarboxylating) | NADP + Prephenate => NADPH + CO2 + p-hydroxyphenylpyruvate | cytosol_0 | 1.3.1.13 | fig|6666666.865181.peg.1070 | -
prephenate hydro lyase decarboxylating phenylpyruvate forming | H+ + Prephenate => H2O + CO2 + Phenylpyruvate | cytosol_0 | 4.2.1.51, 4.2.1.91 | fig|6666666.865181.peg.1067 | -
L arogenate 2 oxoglutarate aminotransferase | Oxaloacetate + Pretyrosine <=> L-Aspartate + Prephenate | cytosol_0 | 2.6.1.57, 2.6.1.78 | fig|6666666.865181.peg.1068 | -
Shikimate NADP plus 3 oxidoreductase | NADP + Shikimate <=> NADPH + H+ + 3-Dehydroshikimate | cytosol_0 | 1.1.1.25, 1.1.1.282 | fig|6666666.865181.peg.948 | -
Phosphoenolpyruvate D erythrose 4 phosphate C 1 carboxyvinyltransferase phosphate hydrolysing 2 carboxy 2 oxoethyl forming | H2O + Phosphoenolpyruvate + D-Erythrose4-phosphate => Phosphate + DAHP | cytosol_0 | 2.5.1.54, 4.1.2.15 | fig|6666666.865181.peg.1069 and unknown genes | -
2 Dehydro 3 deoxy D arabino heptonate 7 phosphate phosphate lyase cyclyzing | DAHP => Phosphate + 5-Dehydroquinate | cytosol_0 | 4.2.3.4 | fig|6666666.865181.peg.1001 | -
3-Dehydroquinate hydro-lyase | 5-Dehydroquinate => H2O + 3-Dehydroshikimate | cytosol_0 | 4.2.1.10 | fig|6666666.865181.peg.1755 | -

Genes: fig|6666666.865181.peg.84, fig|6666666.865181.peg.85, fig|6666666.865181.peg.2830, fig|6666666.865181.peg.1070, fig|6666666.865181.peg.1001, fig|6666666.865181.peg.86, fig|6666666.865181.peg.87, fig|6666666.865181.peg.948, fig|6666666.865181.peg.1067, fig|6666666.865181.peg.387, fig|6666666.865181.peg.1068, fig|6666666.865181.peg.83, fig|6666666.865181.peg.3072, fig|6666666.865181.peg.80, fig|6666666.865181.peg.1755, fig|6666666.865181.peg.1069, fig|6666666.865181.peg.81